One subsystem of Gut microbiome atlas model msp_0377, a genome-scale metabolic model of Bacteroides barnesiae (metagenomic species pangenome msp_0377): 6 reactions.
The model file names no subsystems; reactions are grouped by the subsystem or pathway that their identifiers have in BiGG, VMH, KEGG or MetaCyc, so a group may be only a fragment of its pathway.

reaction | equation | compartment | EC | gene rule | PMID
myo-Inositol 4-phosphate phosphahydrolase | H2O + Inositol 4-phosphate → Phosphate + H+ + L-Inositol | cytosol | 3.1.3.25 | - | -
2,4,6/3,5-Pentahydroxycyclohexanone hydro-lyase | 2-Inosose → H2O + DKDI | cytosol | 4.2.1.44 | - | -
D-myo-Inositol 1,3,4,5-tetrakisphosphate 3-phosphohydrolase | H2O + Inositol 1,3,4,5-tetrakisphosphate → Phosphate + H+ + Ins(1,4,5)P3 | cytosol | 3.1.3.62 | - | -
1-Phosphatidyl-D-myo-inositol inositolphosphohydrolase | H2O + 1-Phosphatidyl-myo-inositol → Inositol 1-phosphate + 1,2-Diacyl-sn-glycerol | cytosol | 3.1.4.3, 4.6.1.13 | - | -
myo-Inositol 1-phosphate phosphahydrolase | H2O + Inositol 1-phosphate → Phosphate + H+ + L-Inositol | cytosol | 3.1.3.25 | - | -
ATP:1-Phosphatidyl-1D-myo-inositol 4-phosphotransferase | ATP + 1-Phosphatidyl-myo-inositol → ADP + Phosphatidylinositol 4-phosphate | cytosol | 2.7.1.67 | - | -

Subsystem: Inositol phosphate metabolism